Glycerolipid metabolism in Megasphaera massiliensis
Subsystem of 1232428.0 (lanl/friendlyNets), a genome-scale metabolic model of Megasphaera massiliensis. It holds 4 reactions and 9 genes.
The model file names no subsystems; reactions are grouped by the subsystem or pathway that their identifiers have in BiGG, VMH, KEGG or MetaCyc, so a group may be only a fragment of its pathway.

reaction | equation | compartment | EC | gene rule | PMID
rxn00762_c0: glycerol:NAD+ 2-oxidoreductase | Glycerol + NAD <-> Glycerone + NADH + H+ | cytosol | 1.1.1.6 | UBS52643.1 | -
rxn00615_c0: ATP:glycerol 3-phosphotransferase | ATP + Glycerol -> ADP + H+ + Glycerol-3-phosphate | cytosol | 2.7.1.30 | UBS52658.1 or UBS54044.1 | -
rxn00763_c0: Glycerol:NAD+ oxidoreductase | NAD + Glycerol <-> NADH + H+ + D-Glyceraldehyde | cytosol | 1.1.1.-, 1.1.1.1, 1.1.1.21 | UBS54318.1 or UBS53314.1 or UBS52964.1 or UBS53018.1 | -
rxn01286_c0: D-Glyceraldehyde:NAD+ oxidoreductase | H2O + NAD + D-Glyceraldehyde -> NADH + 2 H+ + Glycerate | cytosol | 1.2.1.3 | UBS53663.1 or UBS53497.1 | -